One subsystem of AGORA2 Sarcina nov ERR1203922, a genome-scale metabolic model of Sarcina nov ERR1203922, version 2.01: 7 reactions and 7 genes.

reaction | equation | compartment | EC | gene rule | PMID
3-deoxy-D-arabino-heptulosonate 7-phosphate synthetase | D-Erythrose 4-phosphate + H2O + Phosphoenolpyruvate => 2-Dehydro-3-deoxy-D-arabino-heptonate 7-phosphate + phosphate | cytosol | 4.1.2.15 | ERR1203922.contigs.RAST.CDS.1189 and unknown genes | -
3-dehydroquinate synthase | 2-Dehydro-3-deoxy-D-arabino-heptonate 7-phosphate => 3-Dehydroquinate + phosphate | cytosol | 4.2.3.4 | ERR1203922.contigs.RAST.CDS.1188 | -
3-dehydroquinate dehydratase, irreversible | 3-Dehydroquinate => 3-Dehydroshikimate + H2O | cytosol | 4.2.1.10 | ERR1203922.contigs.RAST.CDS.1182 | -
shikimate dehydrogenase | 3-Dehydroshikimate + H+ + NADPH <=> NADP+ + Shikimate | cytosol | 1.1.1.25 | ERR1203922.contigs.RAST.CDS.1184 | -
shikimate kinase | ATP + Shikimate => ADP + H+ + Shikimate 5-phosphate | cytosol | 2.7.1.71 | ERR1203922.contigs.RAST.CDS.1183 | -
3-phosphoshikimate 1-carboxyvinyltransferase | Phosphoenolpyruvate + Shikimate 5-phosphate <=> 5-O-(1-Carboxyvinyl)-3-phosphoshikimate + phosphate | cytosol | 2.5.1.19 | ERR1203922.contigs.RAST.CDS.1187 | -
chorismate synthase | 5-O-(1-Carboxyvinyl)-3-phosphoshikimate => chorismate + phosphate | cytosol | 4.2.3.5 | ERR1203922.contigs.RAST.CDS.1186 | -

Subsystem: Phenylalanine metabolism